D-galactosamine and N-acetyl-D-galactosamine degradation in Oribacterium sp. P6A1
Subsystem of Oribacterium_sp._P6A1_[OrispP6A1_FD]-draft (thh32/MiMiC2), a genome-scale metabolic model of Oribacterium sp. P6A1. It holds 3 reactions and 3 genes.

1. N-Acetyl-D-glucosamine-6-phosphate amidohydrolase (rxn01484_c0), EC 3.5.1.25, 3.5.1.80
   H2O + N-Acetyl-D-glucosamine 6-phosphate -> Acetate + D-Glucosamine phosphate  (cytosol)
   Genes: scaffold00020_48830_49855
   KEGG R02059; MetaNetX MNXR95528

2. N-Acetyl-D-galactosamine 6-phosphate amidohydrolase (rxn03504_c0), EC 3.5.1.25, 3.5.1.80
   H2O + N-Acetyl-D-galactosamine 6-phosphate <-> Acetate + D-Galactosamine 6-phosphate  (cytosol)
   Genes: scaffold00020_48830_49855
   KEGG R05168; MetaNetX MNXR109369

3. ATP:D-tagatose-6-phosphate 1-phosphotransferase (rxn02314_c0), EC 2.7.1.11
   ATP + D-Tagatose 6-phosphate -> H+ + ADP + D-Tagatose 1,6-biphosphate  (cytosol)
   Genes: scaffold00025_32033_32989 or scaffold00054_691_1698
   KEGG R03236; MetaNetX MNXR102509